Pathway: Nitrogen cycle - Podospora pseudocomata
KEGG pathway ppsd01310
Organism: Podospora pseudocomata (Eukaryotes > Fungi > Ascomycetes > Sordariomycetes)
Projected from a reference pathway through KEGG orthologs, so not all of it need apply to this organism.
Class: Pathway map

Assimilatory nitrate reduction, nitrate => ammonia (module M00531, complete in this genome):
1) Nitrate => Nitrite. Nitrite + NAD+ + H2O <=> Nitrate + NADH + H+ (R00794, EC 1.7.1.1, 1.7.1.2). Catalysed by nitrate reductase (NAD(P)H): QC762_304260 (87908629). Alternatively: Nitrite + NADP+ + H2O <=> Nitrate + NADPH + H+ (R00796, EC 1.7.1.2, 1.7.1.3). Catalysed by nitrate reductase (NAD(P)H): QC762_304260.
2) Nitrite => Ammonia. Ammonia + 3 NAD+ + 2 H2O <=> Nitrite + 3 NADH + 3 H+ (R00787, EC 1.7.1.4). Catalysed by nitrite reductase (NAD(P)H): NIT6 (87910040). Alternatively: Ammonia + 3 NADP+ + 2 H2O <=> Nitrite + 3 NADPH + 3 H+ (R00789, EC 1.7.1.4). Catalysed by nitrite reductase (NAD(P)H): NIT6.

Modules complete in this genome:
* Assimilatory nitrate reduction, nitrate => ammonia (M00531)
